One subsystem of KBase model GCF_000007765.2, a genome-scale metabolic model of Coxiella burnetii RSA 493: 9 reactions.
The model file names no subsystems; reactions are grouped by the subsystem or pathway that their identifiers have in BiGG, VMH, KEGG or MetaCyc, so a group may be only a fragment of its pathway.

- ATP + PRPP → PPi + H+ + Phosphoribosyl-ATP in the cytosol. 1-(5-phospho-D-ribosyl)-ATP:diphosphate phospho-alpha-D-ribosyl-transferase (EC 2.4.2.17), no gene assigned.
- H2O + Phosphoribosyl-ATP → PPi + 2 H+ + Phosphoribosyl-AMP in the cytosol. Phosphoribosyl-ATP pyrophosphohydrolase (EC 3.6.1.31), no gene assigned.
- H2O + Phosphoribosyl-AMP → phosphoribosylformiminoaicar-phosphate in the cytosol. 1-(5-phospho-D-ribosyl)-AMP 1,6-hydrolase (EC 3.5.4.19), no gene assigned.
- H+ + phosphoribosylformiminoaicar-phosphate → phosphoribulosylformimino-AICAR-phosphate in the cytosol. N-(5'-Phospho-D-ribosylformimino)-5-amino-1- (5''-phospho-D-ribosyl)-4-imidazolecarboxamide ketol-isomerase (EC 5.3.1.16), no gene assigned.
- L-Glutamine + phosphoribulosylformimino-AICAR-phosphate → L-Glutamate + 2 H+ + D-erythro-imidazol-glycerol-phosphate + AICAR in the cytosol. Imidazole-glycerol-3-phosphate synthase (EC 2.4.2.-, 4.1.3.-, 4.3.2.10), no gene assigned.
- L-Glutamate + imidazole acetol-phosphate → 2-Oxoglutarate + L-histidinol-phosphate in the cytosol. 5-Amino-2-oxopentanoate:2-oxoglutarate aminotransferase (EC 2.6.1.9), no gene assigned.
- H2O + L-histidinol-phosphate → Phosphate + L-Histidinol in the cytosol. L-Histidinol-phosphate phosphohydrolase (EC 3.1.3.15), no gene assigned.
- H2O + 2 NAD + L-Histidinol → 2 NADH + 3 H+ + L-Histidine in the cytosol. L-Histidinol:NAD+ oxidoreductase (EC 1.1.1.23), no gene assigned.
- D-erythro-imidazol-glycerol-phosphate → H2O + imidazole acetol-phosphate in the cytosol. D-erythro-1-(Imidazol-4-yl)glycerol 3-phosphate hydro-lyase (EC 4.2.1.19), no gene assigned.

Subsystem: Histidine metabolism